AGORA 1.03 Bacteroides fragilis 3_1_12: Alanine and aspartate metabolism
Organism: Bacteroides fragilis 3_1_12
10 reactions and 19 genes.

1. Alanine dehydrogenase (EC 1.4.1.1) (ALAD_R)
   L-alanine + H2O + NAD+ <=> H+ + NADH + Ammonium + pyruvate  (cytosol)
   Genes: 457424.5.peg.143

2. Alanine Racemase (ALAR), EC 5.1.1.1
   L-alanine <=> D-alanine  (cytosol)
   Genes: 457424.5.peg.1796

3. D-alanine--D-alanine ligase (EC 6.3.2.4) (ALAALA)
   2 D-alanine + ATP => ADP + D-Alanyl-D-alanine + H+ + phosphate  (cytosol)
   Genes: 457424.5.peg.2483

4. Argininosuccinate Lyase (ARGSL), EC 4.3.2.1
   N(omega)-(L-Arginino)succinate <=> L-argininium(1+) + Fumarate  (cytosol)
   Genes: 457424.5.peg.2461 or 457424.5.peg.4335

5. argininosuccinate synthase, reversible (ARGSSr)
   L-aspartate(1-) + ATP + L-citrulline <=> AMP + N(omega)-(L-Arginino)succinate + H+ + Diphosphate  (cytosol)
   Genes: 457424.5.peg.2442

6. Asparagine Synthase (Glutamine-Hydrolysing) (ASNS1), EC 6.3.5.4
   L-aspartate(1-) + ATP + L-glutamine + H2O => AMP + L-asparagine + L-glutamate(1-) + H+ + Diphosphate  (cytosol)
   Genes: 457424.5.peg.1616

7. L-Asparagine Amidohydrolase / Cyanoamino Acid Metabolism / Nitrogen Metabolism Ec:3.5.1.1 Ec:3.5.1.38 (r0127)
   L-asparagine + H2O => L-aspartate(1-) + Ammonium  (cytosol)
   Genes: 457424.5.peg.1636 or 457424.5.peg.4173

8. asparagine synthetase (ASNS2), EC 6.3.1.1, 6.3.5.4
   L-aspartate(1-) + ATP + Ammonium => AMP + L-asparagine + H+ + Diphosphate  (cytosol)
   Genes: 457424.5.peg.3594

9. L-aspartase (ASPT), EC 4.3.1.1
   L-aspartate(1-) => Fumarate + Ammonium  (cytosol)
   Genes: 457424.5.peg.2308 or 457424.5.peg.2403 or 457424.5.peg.3027 or 457424.5.peg.4175

10. Aspartate Transaminase (ASPTA), EC 2.6.1.1
   2-Oxoglutarate + L-aspartate(1-) <=> L-glutamate(1-) + Oxaloacetate  (cytosol)
   Genes: 457424.5.peg.2323 or 457424.5.peg.257 or 457424.5.peg.3699 or 457424.5.peg.4056 or 457424.5.peg.854